Serratia_liquefaciens_S45_bc45_testmultiplegenomes (TheMEMOLab/SalmonMicrobialGenomeAtlas_SMGA): Folate metabolism
Organism: Serratia liquefaciens
23 reactions and 24 genes.

reaction | equation | compartment | EC | gene rule | PMID
4-amino-4-deoxychorismate synthase | chorismate + L-glutamine → 4-amino-4-deoxychorismate + L-glutamate | cytosol | 2.6.1.85 | Serratia_liquefaciens_S45_bc45__testmultiplegenomes.RAST.CDS.2273 or (Serratia_liquefaciens_S45_bc45__testmultiplegenomes.RAST.CDS.4195 or Serratia_liquefaciens_S45_bc45__testmultiplegenomes.RAST.CDS.4194) | -
4-aminobenzoate synthase | 4-amino-4-deoxychorismate → 4-Aminobenzoate + H+ + Pyruvate | cytosol | 4.1.3.38 | Serratia_liquefaciens_S45_bc45__testmultiplegenomes.RAST.CDS.5266 | -
dihydropteroate synthase | 2-Amino-4-hydroxy-6-hydroxymethyl-7,8-dihydropteridine + 4-Aminobenzoate → Dihydropteroate + H2O | cytosol | - | Serratia_liquefaciens_S45_bc45__testmultiplegenomes.RAST.CDS.1498 or Serratia_liquefaciens_S45_bc45__testmultiplegenomes.RAST.CDS.2798 | -
dihydrofolate synthase | ATP + Dihydropteroate + L-glutamate → ADP + 7,8-Dihydrofolate + H+ + phosphate | cytosol | 6.3.2.12, 6.3.2.17 | Serratia_liquefaciens_S45_bc45__testmultiplegenomes.RAST.CDS.3531 and Serratia_liquefaciens_S45_bc45__testmultiplegenomes.RAST.CDS.3531 | -
dihydrofolate reductase | 7,8-Dihydrofolate + NADP+ ⇌ Folate + NADPH | cytosol | - | Serratia_liquefaciens_S45_bc45__testmultiplegenomes.RAST.CDS.4455 or Serratia_liquefaciens_S45_bc45__testmultiplegenomes.RAST.CDS.1187 | -
Dihydrofolate Reductase | 7,8-Dihydrofolate + H+ + NADPH ⇌ NADP+ + 5,6,7,8-Tetrahydrofolate | cytosol | 1.5.1.3 | Serratia_liquefaciens_S45_bc45__testmultiplegenomes.RAST.CDS.4455 or Serratia_liquefaciens_S45_bc45__testmultiplegenomes.RAST.CDS.1187 | -
rxn03005 | N2-Formyl-N1-(5-phospho-D-ribosyl)glycinamide + 2 H+ + 5,6,7,8-Tetrahydrofolate ⇌ N1-(5-Phospho-D-ribosyl)glycinamide + H2O + 5,10-Methenyltetrahydrofolate | cytosol | - | Serratia_liquefaciens_S45_bc45__testmultiplegenomes.RAST.CDS.3303 | -
aminomethyltransferase | 5-formyltetrahydrofolate(2-) + H+ ⇌ H2O + 5,10-Methenyltetrahydrofolate | cytosol | - | Serratia_liquefaciens_S45_bc45__testmultiplegenomes.RAST.CDS.3178 | -
Methenyltetrahydrofolate Cyclohydrolase | H2O + 5,10-Methenyltetrahydrofolate ⇌ 10-Formyltetrahydrofolate + H+ | cytosol | 1.5.1.15, 3.5.4.9 | Serratia_liquefaciens_S45_bc45__testmultiplegenomes.RAST.CDS.726 | -
Folylpolyglutamate Synthetase (10Fthf) | 10-Formyltetrahydrofolate + ATP + 4 L-glutamate → 10-formyltetrahydrofolate-[Glu](5) + ADP + 3 H2O + H+ + phosphate | cytosol | - | Serratia_liquefaciens_S45_bc45__testmultiplegenomes.RAST.CDS.3531 and Serratia_liquefaciens_S45_bc45__testmultiplegenomes.RAST.CDS.3531 | -
formyltetrahydrofolate deformylase | 10-Formyltetrahydrofolate + H2O → Formate + H+ + 5,6,7,8-Tetrahydrofolate | cytosol | 3.5.1.10 | Serratia_liquefaciens_S45_bc45__testmultiplegenomes.RAST.CDS.4303 | -
Methylenetetrahydrofolate Dehydrogenase (NADP) | 5,10-Methylenetetrahydrofolate + NADP+ ⇌ 5,10-Methenyltetrahydrofolate + NADPH | cytosol | 1.5.1.5 | Serratia_liquefaciens_S45_bc45__testmultiplegenomes.RAST.CDS.726 | -
dihydropteroate synthase | 2-Amino-4-hydroxy-6-hydroxymethyl-7,8-dihydropteridine diphosphate + 4-Aminobenzoate → Dihydropteroate + Diphosphate | cytosol | 2.5.1.15 | Serratia_liquefaciens_S45_bc45__testmultiplegenomes.RAST.CDS.1498 or Serratia_liquefaciens_S45_bc45__testmultiplegenomes.RAST.CDS.2798 | -
alkaline phosphatase (Dihydroneopterin) | 7,8-dihydroneopterin 3-triphosphate(4-) + 3 H2O → Dihydroneopterin + 2 H+ + 3 phosphate | cytosol | 3.1.3.1 | Serratia_liquefaciens_S45_bc45__testmultiplegenomes.RAST.CDS.255 or Serratia_liquefaciens_S45_bc45__testmultiplegenomes.RAST.CDS.254 | -
dihydroneopterin aldolase | Dihydroneopterin → 2-Amino-4-hydroxy-6-hydroxymethyl-7,8-dihydropteridine + glycolaldehyde | cytosol | - | Serratia_liquefaciens_S45_bc45__testmultiplegenomes.RAST.CDS.2630 | -
2-amino-4-hydroxy-6-hydroxymethyldihydropteridine diphosphokinase | 2-Amino-4-hydroxy-6-hydroxymethyl-7,8-dihydropteridine + ATP → 2-Amino-4-hydroxy-6-hydroxymethyl-7,8-dihydropteridine diphosphate + AMP + H+ | cytosol | - | Serratia_liquefaciens_S45_bc45__testmultiplegenomes.RAST.CDS.2798 | -
Dihydroneopterin triphosphate pyrophosphatase | 7,8-dihydroneopterin 3-triphosphate(4-) + H2O → Dihydroneopterin monophosphate + H+ + Diphosphate | cytosol | 3.6.1.67 | Serratia_liquefaciens_S45_bc45__testmultiplegenomes.RAST.CDS.4227 | -
5-Formethyltetrahydrofolate Cyclo-Ligase | 5-formyltetrahydrofolate(2-) + ATP → ADP + 5,10-Methenyltetrahydrofolate + phosphate | cytosol | 6.3.3.2 | Serratia_liquefaciens_S45_bc45__testmultiplegenomes.RAST.CDS.2875 | -
methylenetetrahydrofolate reductase NADPH2 | 5-Methyltetrahydrofolate + NADP+ ⇌ 2 H+ + 5,10-Methylenetetrahydrofolate + NADPH | cytosol | - | Serratia_liquefaciens_S45_bc45__testmultiplegenomes.RAST.CDS.2071 | -
GTP 7, 8-8, 9-Dihydrolase | GTP + H2O → Formamidopyrimidine nucleoside triphosphate | cytosol | 3.5.4.16 | Serratia_liquefaciens_S45_bc45__testmultiplegenomes.RAST.CDS.4402 or Serratia_liquefaciens_S45_bc45__testmultiplegenomes.RAST.CDS.227 | -
Formamidopyrimidine Nucleoside Triphosphate 7, 8-8, 9-Dihydrolase | Formamidopyrimidine nucleoside triphosphate + H2O → 2,5-Diaminopyrimidine nucleoside triphosphate + Formate + H+ | cytosol | 3.5.4.16 | Serratia_liquefaciens_S45_bc45__testmultiplegenomes.RAST.CDS.4402 or Serratia_liquefaciens_S45_bc45__testmultiplegenomes.RAST.CDS.227 | -
GTP 7, 8-8, 9-Dihydrolase | 2,5-Diaminopyrimidine nucleoside triphosphate → 2,5-Diamino-6-(5-triphosphoryl-3,4-trihydroxy-2-oxopentyl)- amino-4-oxopyrimidine | cytosol | 3.5.4.16 | Serratia_liquefaciens_S45_bc45__testmultiplegenomes.RAST.CDS.4402 or Serratia_liquefaciens_S45_bc45__testmultiplegenomes.RAST.CDS.227 or (Serratia_liquefaciens_S45_bc45__testmultiplegenomes.RAST.CDS.788 or Serratia_liquefaciens_S45_bc45__testmultiplegenomes.RAST.CDS.787) | -
2-Amino-4-Hydroxy-6- (Erythro-1, 2, 3-Trihydroxypropyl) Dihydropteridine Triphosphate 7, 8-8, 9-Dihydrolase | 7,8-dihydroneopterin 3-triphosphate(4-) + H2O → 2,5-Diamino-6-(5-triphosphoryl-3,4-trihydroxy-2-oxopentyl)- amino-4-oxopyrimidine | cytosol | 3.5.4.16 | Serratia_liquefaciens_S45_bc45__testmultiplegenomes.RAST.CDS.587 or Serratia_liquefaciens_S45_bc45__testmultiplegenomes.RAST.CDS.4402 or Serratia_liquefaciens_S45_bc45__testmultiplegenomes.RAST.CDS.227 | -